One subsystem of Vibrio_cholerae_O1_biovar_eltor_str._N16961_SEED_model (yw595/SEED), a genome-scale metabolic model of Vibrio cholerae O1 biovar El Tor str. N16961: 3 reactions and 5 genes.

- (S)-3-Hydroxybutyryl-CoA <=> H2O + Crotonyl-CoA in the cytosol. (S)-3-Hydroxybutanoyl-CoA hydro-lyase (EC 4.2.1.17), encoded by (peg.2725) or (peg.4312).
- NADH + H+ + Crotonyl-CoA => NAD + Butyryl-CoA in the cytosol. Butanoyl-CoA:(acceptor) 2,3-oxidoreductase (EC 1.3.1.44), encoded by (peg.1717) or (peg.2203).
- Acetyl-CoA + Formate <=> CoA + Pyruvate in the cytosol. Acetyl-CoA:formate C-acetyltransferase (EC 2.3.1.54), encoded by peg.4394.

Genes: peg.1717, peg.2203, peg.2725, peg.4312, peg.4394

Subsystem: Butanol Biosynthesis